Roseibium_suaedae (AuReMe/HoloInteract): propanoyl CoA degradation I
Organism: Roseibium suaedae
3 reactions and 3 genes.

- (R)-methylmalonyl-CoA <-> (S)-methylmalonyl-CoA in the cytosol. methylmalonyl-CoA epimerase, encoded by BUA94_RS21720.
- ATP + propanoyl-CoA + hydrogencarbonate <-> H+ + (S)-methylmalonyl-CoA + phosphate + ADP in the cytosol. acyl-CoA carboxylase subunit beta, encoded by BUA94_RS08435.
- (R)-methylmalonyl-CoA <-> succinyl-CoA in the cytosol. methylmalonyl-CoA mutase, encoded by BUA94_RS05185.